1653435.3 (emmamglass/ProbioticsAndWomensHealth): Fatty acid biosynthesis
Organism: Merdimonas faecis
35 reactions and 21 genes.
The model file names no subsystems; reactions are grouped by the subsystem or pathway that their identifiers have in BiGG, VMH, KEGG or MetaCyc, so a group may be only a fragment of its pathway.
The model names genes by KEGG entries, such as lfr:LC40_0226. These are probably homologs, not this organism's own genes.

- ATP + Acetyl-CoA + H2CO3 => Malonyl-CoA + ADP + Phosphate + H+ in the cytosol. ACCOACr (EC 6.4.1.2), encoded by lfr:LC40_0226 or csci:HDCHBGLK_00604 or bhan:CGC63_10790 or csci:HDCHBGLK_00606 or byl:A4V09_03540.
- H+ + Malonyl-CoA + ACP <=> Malonyl-acyl-carrierprotein- + CoA in the cytosol. FabD (EC 2.3.1.39, 2.3.1.85, 2.3.1.86), encoded by csci:HDCHBGLK_00609.
- Butyryl-ACP + Malonyl-acyl-carrierprotein- <=> CO2 + 3-Oxohexanoyl-[acp] + ACP in the cytosol. 3-oxo-hexanoyl-[acyl-carrier protein] synthase (EC 2.3.1.179, 2.3.1.180, 2.3.1.41), encoded by csci:HDCHBGLK_00607.
- D-3-Hydroxyhexanoyl-[acp] + NADP <=> 3-Oxohexanoyl-[acp] + NADPH in the cytosol. 3-Hydroxyhexanoyl-[Acyl-Carrier Protein] Reductase (EC 1.1.1.100, 2.3.1.85, 2.3.1.86), encoded by csci:HDCHBGLK_00608 or dwd:DSCW_59060 or csci:HDCHBGLK_00258 or rgn:RGna_16070 or csci:HDCHBGLK_00930 or metb:AW729_02455.
- H2O + Octanoyl-ACP <=> octanoate + ACP + H+ in the cytosol. Fatty-Acyl-Acp Hydrolase (N-C8:0) (EC 3.1.2.-, 3.1.2.14), encoded by cls:CXIVA_15860 or csci:HDCHBGLK_01445.
- H2O + Decanoyl-ACP <=> Decanoate + H+ + ACP in the cytosol. Fatty-Acyl-Acp Hydrolase (N-C10:0) (EC 3.1.2.-, 3.1.2.14), encoded by cls:CXIVA_15860 or csci:HDCHBGLK_01445.
- H2O + Dodecanoyl-ACP <=> ddca + H+ + ACP in the cytosol. 3.1.2.21-RXN (EC 3.1.2.14), encoded by cls:CXIVA_15860 or csci:HDCHBGLK_01445.
- Myristoyl-ACP + Malonyl-acyl-carrierprotein- <=> CO2 + 3-oxohexadecanoyl-acp + ACP in the cytosol. 3-oxoacyl-[acyl-carrier-protein] synthase (EC 2.3.1.179, 2.3.1.180, 2.3.1.41), encoded by csci:HDCHBGLK_00607.
- R-3-hydroxypalmitoyl-acyl-carrierprotein- + NADP + 2 H+ <=> 3-oxohexadecanoyl-acp + NADPH in the cytosol. (3R)-3-Hydroxypalmitoyl-[acyl-carrier-protein]:NADP+ oxidoreductase (EC 1.1.1.100, 2.3.1.85, 2.3.1.86), encoded by csci:HDCHBGLK_00608 or dwd:DSCW_59060 or csci:HDCHBGLK_00258 or rgn:RGna_16070 or csci:HDCHBGLK_00930 or metb:AW729_02455.
- Octanoyl-ACP + Malonyl-acyl-carrierprotein- <=> CO2 + 3-oxodecanoyl-acp + ACP in the cytosol. 3-oxo-decanoyl-[acyl-carrier protein] synthase (EC 2.3.1.179, 2.3.1.180, 2.3.1.41), encoded by csci:HDCHBGLK_00607.
- (R)-3-Hydroxydecanoyl-[acyl-carrier protein] + NADP <=> 3-oxodecanoyl-acp + NADPH + H+ in the cytosol. (3R)-3-Hydroxydecanoyl-[acyl-carrier-protein]:NADP+ oxidoreductase (EC 1.1.1.100, 2.3.1.85, 2.3.1.86), encoded by csci:HDCHBGLK_00608 or dwd:DSCW_59060 or csci:HDCHBGLK_00258 or rgn:RGna_16070 or csci:HDCHBGLK_00930 or metb:AW729_02455.
- Dodecanoyl-ACP + Malonyl-acyl-carrierprotein- <=> CO2 + 3-oxotetradecanoyl-acp + ACP in the cytosol. Beta-Ketoacyl-Acp Synthetase (EC 2.3.1.179, 2.3.1.180, 2.3.1.41), encoded by csci:HDCHBGLK_00607.
- HMA + NADP <=> 3-oxotetradecanoyl-acp + NADPH in the cytosol. 3-Oxo-Meristoyl-[Acyl-Carrier Protein] Reductase (EC 1.1.1.100, 2.3.1.85, 2.3.1.86), encoded by csci:HDCHBGLK_00608 or dwd:DSCW_59060 or csci:HDCHBGLK_00258 or rgn:RGna_16070 or csci:HDCHBGLK_00930 or metb:AW729_02455.
- H+ + Hexanoyl-ACP + Malonyl-acyl-carrierprotein- <=> CO2 + 3-oxooctanoyl-acp + ACP in the cytosol. 3-oxo-octanoyl-[acyl-carrier protein] synthase (EC 2.3.1.179, 2.3.1.180, 2.3.1.41), encoded by csci:HDCHBGLK_00607.
- (R)-3-Hydroxyoctanoyl-[acyl-carrier protein] + NADP <=> 3-oxooctanoyl-acp + NADPH + H+ in the cytosol. (3R)-3-Hydroxyoctanoyl-[acyl-carrier-protein]:NADP+ oxidoreductase (EC 1.1.1.100, 2.3.1.85, 2.3.1.86), encoded by csci:HDCHBGLK_00608 or dwd:DSCW_59060 or csci:HDCHBGLK_00258 or rgn:RGna_16070 or csci:HDCHBGLK_00930 or metb:AW729_02455.
- Acetyl-ACP + Malonyl-acyl-carrierprotein- <=> CO2 + Acetoacetyl-ACP + ACP in the cytosol. Acetoacetyl-[Acyl-Carrier Protein] Synthase (EC 2.3.1.179, 2.3.1.180, 2.3.1.41), encoded by csci:HDCHBGLK_00607.
- (R)-3-Hydroxybutanoyl-[acyl-carrier protein] + NADP <=> Acetoacetyl-ACP + NADPH in the cytosol. (3R)-3-Hydroxybutanoyl-[acyl-carrier protein]:NADP+ oxidoreductase (EC 1.1.1.100, 2.3.1.85, 2.3.1.86), encoded by csci:HDCHBGLK_00608 or dwd:DSCW_59060 or csci:HDCHBGLK_00258 or rgn:RGna_16070 or csci:HDCHBGLK_00930 or metb:AW729_02455.
- Decanoyl-ACP + Malonyl-acyl-carrierprotein- <=> CO2 + 3-oxododecanoyl-acp + ACP in the cytosol. 3-oxo-dodecanoyl-[acyl-carrier protein] synthase (EC 2.3.1.179, 2.3.1.180, 2.3.1.41), encoded by csci:HDCHBGLK_00607.
- D-3-Hydroxydodecanoyl-[acp] + NADP <=> 3-oxododecanoyl-acp + NADPH in the cytosol. 3-Oxo-Dodecanoyl-[Acyl-Carrier Protein] Reductase (EC 1.1.1.100, 2.3.1.85, 2.3.1.86), encoded by csci:HDCHBGLK_00608 or dwd:DSCW_59060 or csci:HDCHBGLK_00258 or rgn:RGna_16070 or csci:HDCHBGLK_00930 or metb:AW729_02455.
- H+ + hexadecanoyl-acp + Malonyl-acyl-carrierprotein- <=> 3-Oxostearoyl-[acp] + CO2 + ACP in the cytosol. 3-Oxoacyl-[Acyl-Carrier-Protein] Synthase Homolog (EC 2.3.1.-, 2.3.1.179, 2.3.1.41), encoded by csci:HDCHBGLK_00607.
- Butyryl-ACP + NAD <=> But-2-enoyl-[acyl-carrier protein] + NADH + 2 H+ in the cytosol. 2enoyl-acp reductase (c4:0) (EC 1.3.1.9, 2.3.1.86), encoded by lrh:LGG_02118 or csci:HDCHBGLK_00610.
- (R)-3-Hydroxybutanoyl-[acyl-carrier protein] <=> H2O + But-2-enoyl-[acyl-carrier protein] in the cytosol. Crotonoyl-[Acyl-Carrier-Protein] Hydratase (EC 4.2.1.58), encoded by csci:HDCHBGLK_00605.
- Myristoyl-ACP + NAD <=> (2E)-Tetradecenoyl-[acp] + NADH + 2 H+ in the cytosol. C-acyltransferase(decarboxylating, oxoacyl- and enoyl-reducing) (EC 1.3.1.9, 2.3.1.86), encoded by lrh:LGG_02118 or csci:HDCHBGLK_00610.
- HMA <=> H2O + (2E)-Tetradecenoyl-[acp] in the cytosol. Fatty-Acid Synthase (EC 2.3.1.85, 2.3.1.86, 4.2.1.59), encoded by csci:HDCHBGLK_00605.
- Dodecanoyl-ACP + NAD <=> (2E)-Dodecenoyl-[acp] + NADH + 2 H+ in the cytosol. Trans Dodec-2-Enoyl-[Acp] Reductase (EC 1.3.1.9, 2.3.1.86), encoded by lrh:LGG_02118 or csci:HDCHBGLK_00610.
- D-3-Hydroxydodecanoyl-[acp] <=> H2O + (2E)-Dodecenoyl-[acp] in the cytosol. Fatty-Acid Synthase (EC 2.3.1.85, 2.3.1.86, 4.2.1.58), encoded by csci:HDCHBGLK_00605.
- hexadecanoyl-acp + NAD <=> (2E)-Hexadecenoyl-[acp] + NADH + H+ in the cytosol. 2enoyl-acp reductase (c16:0) (EC 1.3.1.9, 2.3.1.86), encoded by lrh:LGG_02118 or csci:HDCHBGLK_00610.
- 2 H+ + R-3-hydroxypalmitoyl-acyl-carrierprotein- <=> H2O + (2E)-Hexadecenoyl-[acp] in the cytosol. Fatty-Acid Synthase (EC 2.3.1.85, 2.3.1.86, 4.2.1.61), encoded by csci:HDCHBGLK_00605.
- Octanoyl-ACP + NAD <=> (2E)-Octenoyl-[acp] + NADH + H+ in the cytosol. Trans Oct-2-Enoyl-[Acp] Reductase (EC 1.3.1.9, 2.3.1.86), encoded by lrh:LGG_02118 or csci:HDCHBGLK_00610.
- (R)-3-Hydroxyoctanoyl-[acyl-carrier protein] <=> H2O + (2E)-Octenoyl-[acp] in the cytosol. Fatty-Acid Synthase (EC 2.3.1.85, 2.3.1.86, 4.2.1.58), encoded by csci:HDCHBGLK_00605.
- Decanoyl-ACP + NAD <=> (2E)-Decenoyl-[acp] + NADH + 2 H+ in the cytosol. 2enoyl-acp reductase (c10:0) (EC 1.3.1.9, 2.3.1.86), encoded by lrh:LGG_02118 or csci:HDCHBGLK_00610.
- (R)-3-Hydroxydecanoyl-[acyl-carrier protein] <=> H2O + H+ + (2E)-Decenoyl-[acp] in the cytosol. Fatty-Acid Synthase (EC 2.3.1.85, 2.3.1.86, 4.2.1.58), encoded by csci:HDCHBGLK_00605.
- Hexanoyl-ACP + NAD <=> (2E)-Hexenoyl-[acp] + NADH + H+ in the cytosol. Trans Hex-2-Enoyl-[Acp]-Reductase (EC 1.3.1.9, 2.3.1.86), encoded by lrh:LGG_02118 or csci:HDCHBGLK_00610.
- D-3-Hydroxyhexanoyl-[acp] <=> H2O + (2E)-Hexenoyl-[acp] in the cytosol. Fatty-Acid Synthase (EC 2.3.1.85, 2.3.1.86, 4.2.1.58), encoded by csci:HDCHBGLK_00605.
- ATP + CoA + Palmitate => PPi + AMP + H+ + Palmitoyl-CoA in the cytosol. Acyl-Coenzyme A Ligase (EC 6.2.1.3), encoded by rto:RTO_30500 or bgm:CAL15_20670 or ral:Rumal_2905.

Genes: lfr:LC40_0226, csci:HDCHBGLK_00604, bhan:CGC63_10790, csci:HDCHBGLK_00606, byl:A4V09_03540, lrh:LGG_02118, csci:HDCHBGLK_00610, cls:CXIVA_15860, csci:HDCHBGLK_01445, rto:RTO_30500, bgm:CAL15_20670, ral:Rumal_2905, csci:HDCHBGLK_00608, dwd:DSCW_59060, csci:HDCHBGLK_00258, rgn:RGna_16070, csci:HDCHBGLK_00930, metb:AW729_02455, csci:HDCHBGLK_00609, csci:HDCHBGLK_00605, csci:HDCHBGLK_00607